Pentose phosphate pathway - Hyphomicrobium denitrificans 1NES1
KEGG pathway hdt00030
Organism: Hyphomicrobium denitrificans 1NES1 (Prokaryotes > Bacteria > Alphaproteobacteria > Hyphomicrobium)
Derived from the reference map by orthology, which does not show that the pathway is active here.
Only part of this genome's gene assignments is listed here.
Class: Metabolism > Carbohydrate metabolism

The pentose phosphate pathway is a process of glucose turnover that produces NADPH as reducing equivalents and pentoses as essential parts of nucleotides. There are two different phases in the pathway. One is irreversible oxidative phase in which glucose-6P is converted to ribulose-5P by oxidative decarboxylation, and NADPH is generated. The other is reversible non-oxidative phase in which phosphorylated sugars are interconverted to generate xylulose-5P, ribulose-5P, and ribose-5P. Phosphoribosyl pyrophosphate (PRPP) formed from ribose-5P is an activated compound used in the biosynthesis of histidine and purine/pyrimidine nucleotides. This pathway map also shows the Entner-Doudoroff pathway where 6-P-gluconate is dehydrated and then cleaved into pyruvate and glyceraldehyde-3P.

Pentose phosphate pathway (Pentose phosphate cycle) (module M00004, complete in this genome)
Step 1: beta-D-Glucose 6-phosphate => D-Glucono-1,5-lactone 6-phosphate. beta-D-Glucose 6-phosphate + NADP+ <=> D-Glucono-1,5-lactone 6-phosphate + NADPH + H+ (R02736, EC 1.1.1.363, 1.1.1.49). Catalysed by glucose-6-phosphate 1-dehydrogenase: HYPDE_26198. Alternatively: beta-D-Glucose 6-phosphate + NAD+ <=> D-Glucono-1,5-lactone 6-phosphate + NADH + H+ (R10907, EC 1.1.1.363). Catalysed by glucose-6-phosphate 1-dehydrogenase: HYPDE_26198.
Step 2: D-Glucono-1,5-lactone 6-phosphate => 6-Phospho-D-gluconate. D-Glucono-1,5-lactone 6-phosphate + H2O <=> 6-Phospho-D-gluconate (R02035, EC 3.1.1.31). Catalysed by 6-phosphogluconolactonase: HYPDE_26183.
Step 3: 6-Phospho-D-gluconate => D-Ribulose 5-phosphate. 6-Phospho-D-gluconate + NADP+ <=> D-Ribulose 5-phosphate + CO2 + NADPH + H+ (R01528, EC 1.1.1.44). Catalysed by 6-phosphogluconate dehydrogenase: HYPDE_26203. Alternatively: 6-Phospho-D-gluconate + NAD+ <=> D-Ribulose 5-phosphate + CO2 + NADH + H+ (R10221, EC 1.1.1.343). Catalysed by 6-phosphogluconate dehydrogenase: HYPDE_26203.
Step 4: D-Ribulose 5-phosphate <=> D-Xylulose 5-phosphate (R01529, EC 5.1.3.1). Catalysed by ribulose-phosphate 3-epimerase: HYPDE_38833.
Step 5: From the product of step 3: D-Ribulose 5-phosphate <=> D-Ribose 5-phosphate. D-Ribose 5-phosphate <=> D-Ribulose 5-phosphate (R01056, EC 5.3.1.6). Catalysed by ribose 5-phosphate isomerase A: HYPDE_31073.
Step 6: D-Ribose 5-phosphate + D-Xylulose 5-phosphate <=> Sedoheptulose 7-phosphate + D-Glyceraldehyde 3-phosphate. Sedoheptulose 7-phosphate + D-Glyceraldehyde 3-phosphate <=> D-Ribose 5-phosphate + D-Xylulose 5-phosphate (R01641, EC 2.2.1.1). Catalysed by transketolase: HYPDE_26213, HYPDE_29993.
Step 7: Sedoheptulose 7-phosphate + D-Glyceraldehyde 3-phosphate <=> D-Erythrose 4-phosphate + D-Fructose 6-phosphate (R08575, EC 2.2.1.2). Catalysed by transaldolase: HYPDE_39443; transaldolase / glucose-6-phosphate isomerase: HYPDE_26208.
Step 8: D-Erythrose 4-phosphate + D-Xylulose 5-phosphate <=> D-Fructose 6-phosphate + D-Glyceraldehyde 3-phosphate. D-Fructose 6-phosphate + D-Glyceraldehyde 3-phosphate <=> D-Erythrose 4-phosphate + D-Xylulose 5-phosphate (R01067, EC 2.2.1.1). Catalysed by transketolase: HYPDE_26213, HYPDE_29993.
Step 9: D-Fructose 6-phosphate <=> alpha-D-Glucose 6-phosphate. alpha-D-Glucose 6-phosphate <=> D-Fructose 6-phosphate (R13199, EC 5.3.1.9). Catalysed by glucose-6-phosphate isomerase: HYPDE_36598; transaldolase / glucose-6-phosphate isomerase: HYPDE_26208.
Step 10: alpha-D-Glucose 6-phosphate <=> beta-D-Glucose 6-phosphate (R02739, EC 5.3.1.9). Catalysed by glucose-6-phosphate isomerase: HYPDE_36598; transaldolase / glucose-6-phosphate isomerase: HYPDE_26208.

Further reactions
D-Fructose 1,6-bisphosphate <=> D-Glyceraldehyde 3-phosphate. D-Fructose 1,6-bisphosphate <=> Glycerone phosphate + D-Glyceraldehyde 3-phosphate (R01068, EC 4.1.2.13). Catalysed by fructose-bisphosphate aldolase, class I: HYPDE_35828.
D-Ribose 5-phosphate <=> 5-Phospho-alpha-D-ribose 1-diphosphate. ATP + D-Ribose 5-phosphate <=> AMP + 5-Phospho-alpha-D-ribose 1-diphosphate (R01049, EC 2.7.6.1). Catalysed by ribose-phosphate pyrophosphokinase: HYPDE_36143.
D-Fructose 1,6-bisphosphate => D-Fructose 6-phosphate. D-Fructose 1,6-bisphosphate + H2O <=> D-Fructose 6-phosphate + Orthophosphate (R00762, EC 3.1.3.11). Catalysed by fructose-1,6-bisphosphatase I: HYPDE_38843; fructose-1,6-bisphosphatase II / sedoheptulose-1,7-bisphosphatase: glpX (HYPDE_29873).
alpha-D-Glucose 6-phosphate <=> beta-D-Fructose 6-phosphate (R02740, EC 5.3.1.9). Catalysed by glucose-6-phosphate isomerase: HYPDE_36598; transaldolase / glucose-6-phosphate isomerase: HYPDE_26208.
D-Glycerate => 2-Phospho-D-glycerate. D-Glycerate + ATP <=> 2-Phospho-D-glycerate + ADP (R08572, EC 2.7.1.165). Catalysed by glycerate 2-kinase: HYPDE_36813.
D-Ribose <=> D-Ribose 5-phosphate. ATP + D-Ribose <=> ADP + D-Ribose 5-phosphate (R01051, EC 2.7.1.15). Catalysed by ribokinase: HYPDE_23328, HYPDE_29658.
alpha-D-Ribose 1-phosphate <=> D-Ribose 5-phosphate (R01057, EC 5.4.2.2). Catalysed by phosphomannomutase / phosphoglucomutase: HYPDE_31173.
Deoxyribose <=> 2-Deoxy-D-ribose 5-phosphate. 2-Deoxy-D-ribose 5-phosphate + ADP <=> Deoxyribose + ATP (R02750, EC 2.7.1.15). Catalysed by ribokinase: HYPDE_23328, HYPDE_29658.

Modules complete in this genome
Pentose phosphate pathway (Pentose phosphate cycle) (M00004)
PRPP biosynthesis, ribose-5P => PRPP (M00005)
Pentose phosphate pathway, oxidative phase, glucose-6P => ribulose-5P (M00006)
Pentose phosphate pathway, non-oxidative phase, fructose-6P => ribose-5P (M00007)
